One subsystem of 170187.11 (emmamglass/PATHGENN), a genome-scale metabolic model of Streptococcus pneumoniae TIGR4: 3 reactions and 4 genes.
The model file names no subsystems; reactions are grouped by the subsystem or pathway that their identifiers have in BiGG, VMH, KEGG or MetaCyc, so a group may be only a fragment of its pathway.
The model names genes by KEGG entries, such as spn:SP_1881. These are probably homologs, not this organism's own genes.

reaction | equation | compartment | EC | gene rule | PMID
Glutamate Racemase | L-Glutamate <-> D-Glutamate | cytosol | 5.1.1.3 | spn:SP_1881 | -
UDP-N-acetylmuramoyl-L-alanine:D-glutamate ligase(ADP-forming) | UDP-N-acetylmuramoyl-L-alanine + ATP + D-Glutamate -> UDP-N-acetylmuramoyl-L-alanyl-D-glutamate + ADP + Phosphate + H+ | cytosol | 6.3.2.9 | spn:SP_0688 | -
UDP-N-acetylmuramate:L-alanine ligase (ADP-forming) | ATP + L-Alanine + UDP-MurNAc -> UDP-N-acetylmuramoyl-L-alanine + ADP + Phosphate + H+ | cytosol | 6.3.2.8 | spn:SP_1521 or mfv:Mfer_0336 | -

Genes: spn:SP_1881, spn:SP_1521, mfv:Mfer_0336, spn:SP_0688

Subsystem: D-Glutamine and D-glutamate metabolism